Linoleic acid metabolism in Campylobacter concisus (strain 13826)
Subsystem of Path2Models BMID000000141824, a genome-scale metabolic model of Campylobacter concisus (strain 13826). It holds 2 reactions and 2 genes.
The model assigns no subsystems; reactions are grouped by the KEGG pathway of their KEGG reaction, so a group may be only a fragment of its pathway. Arrows are two-way because the pipeline did not curate directions.

1. 13-HODE:NAD+ oxidoreductase
   H(+) + NADH(2-) + 13-KODE <-> NAD(+) + 13(S)-HODE  (intracellular)
   Genes: CCC13826_1900

2. Phosphatidylcholine 2-acylhydrolase, EC 3.1.1.4
   linoleate + 1-acylglycerophosphocholine <-> a 1,2-diacyl-sn-glycero-3-phosphocholine + H2O  (intracellular)
   Genes: CCC13826_2191